Toluene degradation - Neorhizobium galegae bv. orientalis HAMBI 540
KEGG pathway ngg00623
Organism: Neorhizobium galegae bv. orientalis HAMBI 540 (Prokaryotes > Bacteria > Alphaproteobacteria > Neorhizobium)
Projected from a reference pathway through KEGG orthologs, so not all of it need apply to this organism.
Class: Metabolism > Xenobiotics biodegradation and metabolism

## Reactions
- 3-Cresol => 2,3-Dihydroxytoluene. 3-Cresol + Oxygen + NADPH + H+ <=> 2,3-Dihydroxytoluene + NADP+ + H2O (R03566, EC 1.14.13.7). Catalysed by phenol 2-monooxygenase (NADPH): RG540_CH44060.
- 3-Chloro-2-methyldienelactone => 3-Chloro-2-methylmaleylacetate. 3-Chloro-2-methyldienelactone + H2O <=> 3-Chloro-2-methylmaleylacetate (R09220, EC 3.1.1.45). Catalysed by carboxymethylenebutenolidase: RG540_CH03140, RG540_CH30110.
- 2-Chloro-5-methyl-cis-dienelactone => 2-Chloro-5-methylmaleylacetate. 2-Chloro-5-methyl-cis-dienelactone + H2O <=> 2-Chloro-5-methylmaleylacetate (R09222, EC 3.1.1.45). Catalysed by carboxymethylenebutenolidase: RG540_CH03140, RG540_CH30110.
